One subsystem of HepG2_ecModel_protConstrained (SysBioChalmers/EnzymeConstrained_humanModels), a genome-scale metabolic model of an organism or community that the file does not name: 15144 reactions and 1271 genes (part 28 of 68).
The model file names no subsystems; reactions are grouped by the subsystem or pathway that their identifiers have in BiGG, VMH, KEGG or MetaCyc, so a group may be only a fragment of its pathway.

reaction | equation | compartment | EC | gene rule | PMID
(No1) | CMP-N-acetylneuraminate [Golgi apparatus] + GD1a [Golgi apparatus] + 0.00047081 prot_Q969X2 [extracellular] → CMP [Golgi apparatus] + GT1aalpha [Golgi apparatus] | several | - | ST6GALNAC6 | -
(No1) | 8.68056e-06 prot_Q11201 [extracellular] + pmet_HMR_8189 [Golgi apparatus] → CMP [Golgi apparatus] + GT1b [Golgi apparatus] | several | - | - | -
(No1) | CMP-N-acetylneuraminate [Golgi apparatus] + GT1b [Golgi apparatus] + 0.00047081 prot_Q969X2 [extracellular] → CMP [Golgi apparatus] + GQ1balpha [Golgi apparatus] | several | - | ST6GALNAC6 | -
(No1) | alpha-GalNAc-globoside [lysosome] + UDP [lysosome] + 1.70416e-05 prot_P17050 [extracellular] → globoside [lysosome] + UDP-N-acetyl-D-galactosamine [lysosome] | several | - | NAGA | -
(No1) | H2O [lysosome] + sulfatide galactocerebroside [lysosome] + 1.15741e-06 prot_P15289 [extracellular] → D-galactosyl-N-acylsphingosine [lysosome] + sulfate [lysosome] | several | - | ARSA | -
(No1) | D-galactosyl-N-acylsphingosine [lysosome] + PAPS [lysosome] + 0.000257202 prot_Q99999 [extracellular] → PAP [lysosome] + sulfatide [lysosome] | several | - | GAL3ST1 | -
(No1) | H2O [endoplasmic reticulum] + sphinganine-1-phosphate [endoplasmic reticulum] + 2.86074e-07 prot_Q9BX95 [extracellular] → Pi [endoplasmic reticulum] + sphinganine [endoplasmic reticulum] | several | - | SGPP1 | -
(No1) | H2O [endoplasmic reticulum] + sphingosine-1-phosphate [endoplasmic reticulum] + 2.86074e-07 prot_Q9BX95 [extracellular] → Pi [endoplasmic reticulum] + sphingosine [endoplasmic reticulum] | several | - | SGPP1 | -
(No1) | H2O [endoplasmic reticulum] + sphingosine-1-phosphate [endoplasmic reticulum] + 4.65289e-06 prot_O95470 [extracellular] → ethanolamine-phosphate [endoplasmic reticulum] + palmitate [endoplasmic reticulum] | several | - | SGPL1 | -
(No2) | 6.19302e-07 prot_Q9NXE4 [extracellular] + pmet_HMR_8246 [cytosol] → phosphocholine [cytosol] + sphingosine [cytosol] | several | - | - | -
(No1) | 1.9425e-06 prot_P15121 [extracellular] + pmet_HMR_0453 [cytosol] → glycerol [cytosol] + NADP+ [cytosol] | several | - | - | -
(No2) | 4.2735e-05 prot_P14550 [extracellular] + pmet_HMR_0453 [cytosol] → glycerol [cytosol] + NADP+ [cytosol] | several | - | - | -
(No3) | 5.77741e-08 prot_P28332 [extracellular] + pmet_HMR_0453 [cytosol] → glycerol [cytosol] + NADP+ [cytosol] | several | - | - | -
(No4) | 5.77741e-08 prot_P11766 [extracellular] + pmet_HMR_0453 [cytosol] → glycerol [cytosol] + NADP+ [cytosol] | several | - | - | -
(No5) | 1.55183e-06 prot_O60218 [extracellular] + pmet_HMR_0453 [cytosol] → glycerol [cytosol] + NADP+ [cytosol] | several | - | - | -
(No6) | 5.77741e-08 prot_P08319 [extracellular] + pmet_HMR_0453 [cytosol] → glycerol [cytosol] + NADP+ [cytosol] | several | - | - | -
(No1) | 7.93651e-05 prot_P51648 [extracellular] + pmet_HMR_0456 [cytosol] → glycerate [cytosol] + H+ [cytosol] + NADH [cytosol] | several | - | - | -
(No2) | 7.93651e-05 prot_P05091 [extracellular] + pmet_HMR_0456 [cytosol] → glycerate [cytosol] + H+ [cytosol] + NADH [cytosol] | several | - | - | -
(No3) | 7.93651e-05 prot_P30837 [extracellular] + pmet_HMR_0456 [cytosol] → glycerate [cytosol] + H+ [cytosol] + NADH [cytosol] | several | - | - | -
(No4) | 7.93651e-05 prot_P49189 [extracellular] + pmet_HMR_0456 [cytosol] → glycerate [cytosol] + H+ [cytosol] + NADH [cytosol] | several | - | - | -
(No5) | 7.93651e-05 prot_P49419 [extracellular] + pmet_HMR_0456 [cytosol] → glycerate [cytosol] + H+ [cytosol] + NADH [cytosol] | several | - | - | -
(No1) | 1.9425e-06 prot_P15121 [extracellular] + pmet_HMR_0458 [mitochondria] → glyceraldehyde [mitochondria] + H+ [mitochondria] + NADPH [mitochondria] | several | - | - | -
(No2) | 0.00981547 prot_P14550 [extracellular] + pmet_HMR_0458 [mitochondria] → glyceraldehyde [mitochondria] + H+ [mitochondria] + NADPH [mitochondria] | several | - | - | -
(No3) | 9.812e-07 prot_P28332 [extracellular] + pmet_HMR_0458 [mitochondria] → glyceraldehyde [mitochondria] + H+ [mitochondria] + NADPH [mitochondria] | several | - | - | -
(No4) | 9.812e-07 prot_P11766 [extracellular] + pmet_HMR_0458 [mitochondria] → glyceraldehyde [mitochondria] + H+ [mitochondria] + NADPH [mitochondria] | several | - | - | -
(No5) | 1.10668e-06 prot_O60218 [extracellular] + pmet_HMR_0458 [mitochondria] → glyceraldehyde [mitochondria] + H+ [mitochondria] + NADPH [mitochondria] | several | - | - | -
(No6) | 9.812e-07 prot_P08319 [extracellular] + pmet_HMR_0458 [mitochondria] → glyceraldehyde [mitochondria] + H+ [mitochondria] + NADPH [mitochondria] | several | - | - | -
(No1) | 7.93651e-05 prot_P51648 [extracellular] + pmet_HMR_0459 [mitochondria] → glycerate [mitochondria] + H+ [mitochondria] + NADH [mitochondria] | several | - | - | -
(No1) | ATP [mitochondria] + glycerate [mitochondria] + 1.38889e-06 prot_Q8IVS8 [extracellular] → 3-phospho-D-glycerate [mitochondria] + ADP [mitochondria] | several | - | GLYCTK | -
(No2) | 7.93651e-05 prot_P05091 [extracellular] + pmet_HMR_0459 [mitochondria] → glycerate [mitochondria] + H+ [mitochondria] + NADH [mitochondria] | several | - | - | -
(No3) | 7.93651e-05 prot_P30837 [extracellular] + pmet_HMR_0459 [mitochondria] → glycerate [mitochondria] + H+ [mitochondria] + NADH [mitochondria] | several | - | - | -
(No4) | 7.93651e-05 prot_P49189 [extracellular] + pmet_HMR_0459 [mitochondria] → glycerate [mitochondria] + H+ [mitochondria] + NADH [mitochondria] | several | - | - | -
(No5) | 7.93651e-05 prot_P49419 [extracellular] + pmet_HMR_0459 [mitochondria] → glycerate [mitochondria] + H+ [mitochondria] + NADH [mitochondria] | several | - | - | -
(No1) | pmet_HMR_0486 [cytosol] + 0.0030259 prot_Q9HCL2 [extracellular] → 1-acylglycerol-3P-laur [cytosol] + CoA [cytosol] | several | - | - | -
(No3) | pmet_HMR_0486 [cytosol] + 0.0030259 prot_Q86UL3 [extracellular] → 1-acylglycerol-3P-laur [cytosol] + CoA [cytosol] | several | - | - | -
(No1) | 0.0030259 prot_Q9HCL2 [extracellular] + pmet_HMR_0487 [cytosol] → 1-acylglycerol-3P-tridec [cytosol] + CoA [cytosol] | several | - | - | -
(No3) | 0.0030259 prot_Q86UL3 [extracellular] + pmet_HMR_0487 [cytosol] → 1-acylglycerol-3P-tridec [cytosol] + CoA [cytosol] | several | - | - | -
(No1) | 0.0030259 prot_Q9HCL2 [extracellular] + pmet_HMR_0488 [cytosol] → 1-acylglycerol-3P-myrist [cytosol] + CoA [cytosol] | several | - | - | -
(No3) | 0.0030259 prot_Q86UL3 [extracellular] + pmet_HMR_0488 [cytosol] → 1-acylglycerol-3P-myrist [cytosol] + CoA [cytosol] | several | - | - | -
(No1) | 0.0030259 prot_Q9HCL2 [extracellular] + pmet_HMR_0489 [cytosol] → 1-acylglycerol-3P-9-tetrade [cytosol] + CoA [cytosol] | several | - | - | -
(No3) | 0.0030259 prot_Q86UL3 [extracellular] + pmet_HMR_0489 [cytosol] → 1-acylglycerol-3P-9-tetrade [cytosol] + CoA [cytosol] | several | - | - | -
(No1) | 0.0030259 prot_Q9HCL2 [extracellular] + pmet_HMR_0490 [cytosol] → 1-acylglycerol-3P-7-tetrade [cytosol] + CoA [cytosol] | several | - | - | -
(No3) | 0.0030259 prot_Q86UL3 [extracellular] + pmet_HMR_0490 [cytosol] → 1-acylglycerol-3P-7-tetrade [cytosol] + CoA [cytosol] | several | - | - | -
(No1) | 0.0030259 prot_Q9HCL2 [extracellular] + pmet_HMR_0491 [cytosol] → 1-acylglycerol-3P-5-tetrade [cytosol] + CoA [cytosol] | several | - | - | -
(No3) | 0.0030259 prot_Q86UL3 [extracellular] + pmet_HMR_0491 [cytosol] → 1-acylglycerol-3P-5-tetrade [cytosol] + CoA [cytosol] | several | - | - | -
(No1) | 0.0030259 prot_Q9HCL2 [extracellular] + pmet_HMR_0492 [cytosol] → 1-acylglycerol-3P-pentade [cytosol] + CoA [cytosol] | several | - | - | -
(No3) | 0.0030259 prot_Q86UL3 [extracellular] + pmet_HMR_0492 [cytosol] → 1-acylglycerol-3P-pentade [cytosol] + CoA [cytosol] | several | - | - | -
(No1) | 0.0030259 prot_Q9HCL2 [extracellular] + pmet_HMR_0493 [cytosol] → 1-acylglycerol-3P-palm [cytosol] + CoA [cytosol] | several | - | - | -
(No3) | 0.0030259 prot_Q86UL3 [extracellular] + pmet_HMR_0493 [cytosol] → 1-acylglycerol-3P-palm [cytosol] + CoA [cytosol] | several | - | - | -
(No1) | 0.0030259 prot_Q9HCL2 [extracellular] + pmet_HMR_0494 [cytosol] → 1-acylglycerol-3P-palmn [cytosol] + CoA [cytosol] | several | - | - | -
(No3) | 0.0030259 prot_Q86UL3 [extracellular] + pmet_HMR_0494 [cytosol] → 1-acylglycerol-3P-palmn [cytosol] + CoA [cytosol] | several | - | - | -
(No1) | 0.0030259 prot_Q9HCL2 [extracellular] + pmet_HMR_0495 [cytosol] → 1-acylglycerol-3P-7-hexade [cytosol] + CoA [cytosol] | several | - | - | -
(No3) | 0.0030259 prot_Q86UL3 [extracellular] + pmet_HMR_0495 [cytosol] → 1-acylglycerol-3P-7-hexade [cytosol] + CoA [cytosol] | several | - | - | -
(No1) | 0.0030259 prot_Q9HCL2 [extracellular] + pmet_HMR_0496 [cytosol] → 1-acylglycerol-3P-heptade [cytosol] + CoA [cytosol] | several | - | - | -
(No3) | 0.0030259 prot_Q86UL3 [extracellular] + pmet_HMR_0496 [cytosol] → 1-acylglycerol-3P-heptade [cytosol] + CoA [cytosol] | several | - | - | -
(No1) | 0.0030259 prot_Q9HCL2 [extracellular] + pmet_HMR_0497 [cytosol] → 1-acylglycerol-3P-10-heptade [cytosol] + CoA [cytosol] | several | - | - | -
(No3) | 0.0030259 prot_Q86UL3 [extracellular] + pmet_HMR_0497 [cytosol] → 1-acylglycerol-3P-10-heptade [cytosol] + CoA [cytosol] | several | - | - | -
(No1) | 0.0030259 prot_Q9HCL2 [extracellular] + pmet_HMR_0498 [cytosol] → 1-acylglycerol-3P-9-heptade [cytosol] + CoA [cytosol] | several | - | - | -
(No3) | 0.0030259 prot_Q86UL3 [extracellular] + pmet_HMR_0498 [cytosol] → 1-acylglycerol-3P-9-heptade [cytosol] + CoA [cytosol] | several | - | - | -
(No1) | 0.0030259 prot_Q9HCL2 [extracellular] + pmet_HMR_0499 [cytosol] → 1-acylglycerol-3P-stea [cytosol] + CoA [cytosol] | several | - | - | -
(No3) | 0.0030259 prot_Q86UL3 [extracellular] + pmet_HMR_0499 [cytosol] → 1-acylglycerol-3P-stea [cytosol] + CoA [cytosol] | several | - | - | -
(No1) | 0.0030259 prot_Q9HCL2 [extracellular] + pmet_HMR_0500 [cytosol] → 1-acylglycerol-3P-13-octade [cytosol] + CoA [cytosol] | several | - | - | -
(No3) | 0.0030259 prot_Q86UL3 [extracellular] + pmet_HMR_0500 [cytosol] → 1-acylglycerol-3P-13-octade [cytosol] + CoA [cytosol] | several | - | - | -
(No1) | 0.0030259 prot_Q9HCL2 [extracellular] + pmet_HMR_0501 [cytosol] → 1-acylglycerol-3P-cis-vac [cytosol] + CoA [cytosol] | several | - | - | -
(No3) | 0.0030259 prot_Q86UL3 [extracellular] + pmet_HMR_0501 [cytosol] → 1-acylglycerol-3P-cis-vac [cytosol] + CoA [cytosol] | several | - | - | -
(No1) | 0.0030259 prot_Q9HCL2 [extracellular] + pmet_HMR_0502 [cytosol] → 1-acylglycerol-3P-ol [cytosol] + CoA [cytosol] | several | - | - | -
(No3) | 0.0030259 prot_Q86UL3 [extracellular] + pmet_HMR_0502 [cytosol] → 1-acylglycerol-3P-ol [cytosol] + CoA [cytosol] | several | - | - | -
(No1) | 0.0030259 prot_Q9HCL2 [extracellular] + pmet_HMR_0503 [cytosol] → 1-acylglycerol-3P-9-octade [cytosol] + CoA [cytosol] | several | - | - | -
(No3) | 0.0030259 prot_Q86UL3 [extracellular] + pmet_HMR_0503 [cytosol] → 1-acylglycerol-3P-9-octade [cytosol] + CoA [cytosol] | several | - | - | -
(No1) | 0.0030259 prot_Q9HCL2 [extracellular] + pmet_HMR_0504 [cytosol] → 1-acylglycerol-3P-7-octade [cytosol] + CoA [cytosol] | several | - | - | -
(No3) | 0.0030259 prot_Q86UL3 [extracellular] + pmet_HMR_0504 [cytosol] → 1-acylglycerol-3P-7-octade [cytosol] + CoA [cytosol] | several | - | - | -
(No1) | 0.0030259 prot_Q9HCL2 [extracellular] + pmet_HMR_0505 [cytosol] → 1-acylglycerol-3P-6,9-octa [cytosol] + CoA [cytosol] | several | - | - | -
(No3) | 0.0030259 prot_Q86UL3 [extracellular] + pmet_HMR_0505 [cytosol] → 1-acylglycerol-3P-6,9-octa [cytosol] + CoA [cytosol] | several | - | - | -
(No1) | 0.0030259 prot_Q9HCL2 [extracellular] + pmet_HMR_0506 [cytosol] → 1-acylglycerol-3P-nanode [cytosol] + CoA [cytosol] | several | - | - | -
(No3) | 0.0030259 prot_Q86UL3 [extracellular] + pmet_HMR_0506 [cytosol] → 1-acylglycerol-3P-nanode [cytosol] + CoA [cytosol] | several | - | - | -
(No1) | 0.0030259 prot_Q9HCL2 [extracellular] + pmet_HMR_0507 [cytosol] → 1-acylglycerol-3P-eico [cytosol] + CoA [cytosol] | several | - | - | -
(No3) | 0.0030259 prot_Q86UL3 [extracellular] + pmet_HMR_0507 [cytosol] → 1-acylglycerol-3P-eico [cytosol] + CoA [cytosol] | several | - | - | -
(No1) | 0.0030259 prot_Q9HCL2 [extracellular] + pmet_HMR_0508 [cytosol] → 1-acylglycerol-3P-13-eicose [cytosol] + CoA [cytosol] | several | - | - | -
(No3) | 0.0030259 prot_Q86UL3 [extracellular] + pmet_HMR_0508 [cytosol] → 1-acylglycerol-3P-13-eicose [cytosol] + CoA [cytosol] | several | - | - | -
(No1) | 0.0030259 prot_Q9HCL2 [extracellular] + pmet_HMR_0509 [cytosol] → 1-acylglycerol-3P-11-eico [cytosol] + CoA [cytosol] | several | - | - | -
(No3) | 0.0030259 prot_Q86UL3 [extracellular] + pmet_HMR_0509 [cytosol] → 1-acylglycerol-3P-11-eico [cytosol] + CoA [cytosol] | several | - | - | -
(No1) | 0.0030259 prot_Q9HCL2 [extracellular] + pmet_HMR_0510 [cytosol] → 1-acylglycerol-3P-9-eicose [cytosol] + CoA [cytosol] | several | - | - | -
(No3) | 0.0030259 prot_Q86UL3 [extracellular] + pmet_HMR_0510 [cytosol] → 1-acylglycerol-3P-9-eicose [cytosol] + CoA [cytosol] | several | - | - | -
(No1) | 0.0030259 prot_Q9HCL2 [extracellular] + pmet_HMR_0511 [cytosol] → 1-acylglycerol-3P-8,11-eico [cytosol] + CoA [cytosol] | several | - | - | -
(No3) | 0.0030259 prot_Q86UL3 [extracellular] + pmet_HMR_0511 [cytosol] → 1-acylglycerol-3P-8,11-eico [cytosol] + CoA [cytosol] | several | - | - | -
(No1) | 0.0030259 prot_Q9HCL2 [extracellular] + pmet_HMR_0512 [cytosol] → 1-acylglycerol-3P-5,8,11-eico [cytosol] + CoA [cytosol] | several | - | - | -
(No3) | 0.0030259 prot_Q86UL3 [extracellular] + pmet_HMR_0512 [cytosol] → 1-acylglycerol-3P-5,8,11-eico [cytosol] + CoA [cytosol] | several | - | - | -
(No1) | 0.0030259 prot_Q9HCL2 [extracellular] + pmet_HMR_0513 [cytosol] → 1-acylglycerol-3P-heneico [cytosol] + CoA [cytosol] | several | - | - | -
(No3) | 0.0030259 prot_Q86UL3 [extracellular] + pmet_HMR_0513 [cytosol] → 1-acylglycerol-3P-heneico [cytosol] + CoA [cytosol] | several | - | - | -
(No1) | 0.0030259 prot_Q9HCL2 [extracellular] + pmet_HMR_0514 [cytosol] → 1-acylglycerol-3P-docosa [cytosol] + CoA [cytosol] | several | - | - | -
(No3) | 0.0030259 prot_Q86UL3 [extracellular] + pmet_HMR_0514 [cytosol] → 1-acylglycerol-3P-docosa [cytosol] + CoA [cytosol] | several | - | - | -
(No1) | 0.0030259 prot_Q9HCL2 [extracellular] + pmet_HMR_0515 [cytosol] → 1-acylglycerol-3P-13-docose [cytosol] + CoA [cytosol] | several | - | - | -
(No3) | 0.0030259 prot_Q86UL3 [extracellular] + pmet_HMR_0515 [cytosol] → 1-acylglycerol-3P-13-docose [cytosol] + CoA [cytosol] | several | - | - | -
(No1) | 0.0030259 prot_Q9HCL2 [extracellular] + pmet_HMR_0516 [cytosol] → 1-acylglycerol-3P-11-docose [cytosol] + CoA [cytosol] | several | - | - | -
(No3) | 0.0030259 prot_Q86UL3 [extracellular] + pmet_HMR_0516 [cytosol] → 1-acylglycerol-3P-11-docose [cytosol] + CoA [cytosol] | several | - | - | -
(No1) | 0.0030259 prot_Q9HCL2 [extracellular] + pmet_HMR_0517 [cytosol] → 1-acylglycerol-3P-trico [cytosol] + CoA [cytosol] | several | - | - | -
(No3) | 0.0030259 prot_Q86UL3 [extracellular] + pmet_HMR_0517 [cytosol] → 1-acylglycerol-3P-trico [cytosol] + CoA [cytosol] | several | - | - | -
(No1) | 0.0030259 prot_Q9HCL2 [extracellular] + pmet_HMR_0518 [cytosol] → 1-acylglycerol-3P-tetraco [cytosol] + CoA [cytosol] | several | - | - | -
(No3) | 0.0030259 prot_Q86UL3 [extracellular] + pmet_HMR_0518 [cytosol] → 1-acylglycerol-3P-tetraco [cytosol] + CoA [cytosol] | several | - | - | -
(No1) | 0.0030259 prot_Q9HCL2 [extracellular] + pmet_HMR_0519 [cytosol] → 1-acylglycerol-3P-15-tetra [cytosol] + CoA [cytosol] | several | - | - | -
(No3) | 0.0030259 prot_Q86UL3 [extracellular] + pmet_HMR_0519 [cytosol] → 1-acylglycerol-3P-15-tetra [cytosol] + CoA [cytosol] | several | - | - | -
(No1) | 0.0030259 prot_Q9HCL2 [extracellular] + pmet_HMR_0520 [cytosol] → 1-acylglycerol-3P-hexacosa [cytosol] + CoA [cytosol] | several | - | - | -
(No3) | 0.0030259 prot_Q86UL3 [extracellular] + pmet_HMR_0520 [cytosol] → 1-acylglycerol-3P-hexacosa [cytosol] + CoA [cytosol] | several | - | - | -
(No1) | 0.0030259 prot_Q9HCL2 [extracellular] + pmet_HMR_0521 [cytosol] → 1-acylglycerol-3P-hexecose [cytosol] + CoA [cytosol] | several | - | - | -
(No3) | 0.0030259 prot_Q86UL3 [extracellular] + pmet_HMR_0521 [cytosol] → 1-acylglycerol-3P-hexecose [cytosol] + CoA [cytosol] | several | - | - | -
(No1) | 0.0030259 prot_Q9HCL2 [extracellular] + pmet_HMR_0522 [cytosol] → 1-acylglycerol-3P-linolen [cytosol] + CoA [cytosol] | several | - | - | -
(No3) | 0.0030259 prot_Q86UL3 [extracellular] + pmet_HMR_0522 [cytosol] → 1-acylglycerol-3P-linolen [cytosol] + CoA [cytosol] | several | - | - | -
(No1) | 0.0030259 prot_Q9HCL2 [extracellular] + pmet_HMR_0523 [cytosol] → 1-acylglycerol-3P-6,9,12,15-octa [cytosol] + CoA [cytosol] | several | - | - | -
(No3) | 0.0030259 prot_Q86UL3 [extracellular] + pmet_HMR_0523 [cytosol] → 1-acylglycerol-3P-6,9,12,15-octa [cytosol] + CoA [cytosol] | several | - | - | -
(No1) | 0.0030259 prot_Q9HCL2 [extracellular] + pmet_HMR_0524 [cytosol] → 1-acylglycerol-3P-8,11,14,17-eico [cytosol] + CoA [cytosol] | several | - | - | -
(No3) | 0.0030259 prot_Q86UL3 [extracellular] + pmet_HMR_0524 [cytosol] → 1-acylglycerol-3P-8,11,14,17-eico [cytosol] + CoA [cytosol] | several | - | - | -
(No1) | 0.0030259 prot_Q9HCL2 [extracellular] + pmet_HMR_0525 [cytosol] → 1-acylglycerol-3P-5,8,11,14,17-eico [cytosol] + CoA [cytosol] | several | - | - | -
(No3) | 0.0030259 prot_Q86UL3 [extracellular] + pmet_HMR_0525 [cytosol] → 1-acylglycerol-3P-5,8,11,14,17-eico [cytosol] + CoA [cytosol] | several | - | - | -
(No1) | 0.0030259 prot_Q9HCL2 [extracellular] + pmet_HMR_0526 [cytosol] → 1-acylglycerol-3P-7,10,13,16,19-docosa [cytosol] + CoA [cytosol] | several | - | - | -
(No3) | 0.0030259 prot_Q86UL3 [extracellular] + pmet_HMR_0526 [cytosol] → 1-acylglycerol-3P-7,10,13,16,19-docosa [cytosol] + CoA [cytosol] | several | - | - | -
(No1) | 0.0030259 prot_Q9HCL2 [extracellular] + pmet_HMR_0527 [cytosol] → 1-acylglycerol-3P-9,12,15,18,21-tetra [cytosol] + CoA [cytosol] | several | - | - | -
(No3) | 0.0030259 prot_Q86UL3 [extracellular] + pmet_HMR_0527 [cytosol] → 1-acylglycerol-3P-9,12,15,18,21-tetra [cytosol] + CoA [cytosol] | several | - | - | -
(No1) | 0.0030259 prot_Q9HCL2 [extracellular] + pmet_HMR_0528 [cytosol] → 1-acylglycerol-3P-6,9,12,15,18,21-tetra [cytosol] + CoA [cytosol] | several | - | - | -
(No3) | 0.0030259 prot_Q86UL3 [extracellular] + pmet_HMR_0528 [cytosol] → 1-acylglycerol-3P-6,9,12,15,18,21-tetra [cytosol] + CoA [cytosol] | several | - | - | -
(No1) | 0.0030259 prot_Q9HCL2 [extracellular] + pmet_HMR_0529 [cytosol] → 1-acylglycerol-3P-4,7,10,13,16,19-doco [cytosol] + CoA [cytosol] | several | - | - | -
(No3) | 0.0030259 prot_Q86UL3 [extracellular] + pmet_HMR_0529 [cytosol] → 1-acylglycerol-3P-4,7,10,13,16,19-doco [cytosol] + CoA [cytosol] | several | - | - | -
(No1) | 0.0030259 prot_Q9HCL2 [extracellular] + pmet_HMR_0530 [cytosol] → 1-acylglycerol-3P-11,14,17-eico [cytosol] + CoA [cytosol] | several | - | - | -
(No3) | 0.0030259 prot_Q86UL3 [extracellular] + pmet_HMR_0530 [cytosol] → 1-acylglycerol-3P-11,14,17-eico [cytosol] + CoA [cytosol] | several | - | - | -
(No1) | 0.0030259 prot_Q9HCL2 [extracellular] + pmet_HMR_0531 [cytosol] → 1-acylglycerol-3P-13,16,19-doco [cytosol] + CoA [cytosol] | several | - | - | -
(No3) | 0.0030259 prot_Q86UL3 [extracellular] + pmet_HMR_0531 [cytosol] → 1-acylglycerol-3P-13,16,19-doco [cytosol] + CoA [cytosol] | several | - | - | -
(No1) | 0.0030259 prot_Q9HCL2 [extracellular] + pmet_HMR_0532 [cytosol] → 1-acylglycerol-3P-10,13,16,19-doco [cytosol] + CoA [cytosol] | several | - | - | -
(No3) | 0.0030259 prot_Q86UL3 [extracellular] + pmet_HMR_0532 [cytosol] → 1-acylglycerol-3P-10,13,16,19-doco [cytosol] + CoA [cytosol] | several | - | - | -
(No1) | 0.0030259 prot_Q9HCL2 [extracellular] + pmet_HMR_0533 [cytosol] → 1-acylglycerol-3P-12,15,18,21-tetra [cytosol] + CoA [cytosol] | several | - | - | -
(No3) | 0.0030259 prot_Q86UL3 [extracellular] + pmet_HMR_0533 [cytosol] → 1-acylglycerol-3P-12,15,18,21-tetra [cytosol] + CoA [cytosol] | several | - | - | -
(No1) | 0.0030259 prot_Q9HCL2 [extracellular] + pmet_HMR_0534 [cytosol] → 1-acylglycerol-3P-lin [cytosol] + CoA [cytosol] | several | - | - | -
(No3) | 0.0030259 prot_Q86UL3 [extracellular] + pmet_HMR_0534 [cytosol] → 1-acylglycerol-3P-lin [cytosol] + CoA [cytosol] | several | - | - | -
(No1) | 0.0030259 prot_Q9HCL2 [extracellular] + pmet_HMR_0535 [cytosol] → 1-acylglycerol-3P-gamma-lin [cytosol] + CoA [cytosol] | several | - | - | -
(No3) | 0.0030259 prot_Q86UL3 [extracellular] + pmet_HMR_0535 [cytosol] → 1-acylglycerol-3P-gamma-lin [cytosol] + CoA [cytosol] | several | - | - | -
(No1) | 0.0030259 prot_Q9HCL2 [extracellular] + pmet_HMR_0536 [cytosol] → 1-acylglycerol-3P-dihomo-gamma [cytosol] + CoA [cytosol] | several | - | - | -
(No3) | 0.0030259 prot_Q86UL3 [extracellular] + pmet_HMR_0536 [cytosol] → 1-acylglycerol-3P-dihomo-gamma [cytosol] + CoA [cytosol] | several | - | - | -
(No1) | 0.0030259 prot_Q9HCL2 [extracellular] + pmet_HMR_0537 [cytosol] → 1-acylglycerol-3P-arach [cytosol] + CoA [cytosol] | several | - | - | -
(No3) | 0.0030259 prot_Q86UL3 [extracellular] + pmet_HMR_0537 [cytosol] → 1-acylglycerol-3P-arach [cytosol] + CoA [cytosol] | several | - | - | -
(No1) | 0.0030259 prot_Q9HCL2 [extracellular] + pmet_HMR_0538 [cytosol] → 1-acylglycerol-3P-7,10,13,16-docosa [cytosol] + CoA [cytosol] | several | - | - | -
(No3) | 0.0030259 prot_Q86UL3 [extracellular] + pmet_HMR_0538 [cytosol] → 1-acylglycerol-3P-7,10,13,16-docosa [cytosol] + CoA [cytosol] | several | - | - | -
(No1) | 0.0030259 prot_Q9HCL2 [extracellular] + pmet_HMR_0539 [cytosol] → 1-acylglycerol-3P-9,12,15,18-tetraco [cytosol] + CoA [cytosol] | several | - | - | -
(No3) | 0.0030259 prot_Q86UL3 [extracellular] + pmet_HMR_0539 [cytosol] → 1-acylglycerol-3P-9,12,15,18-tetraco [cytosol] + CoA [cytosol] | several | - | - | -
(No1) | 0.0030259 prot_Q9HCL2 [extracellular] + pmet_HMR_0540 [cytosol] → 1-acylglycerol-3P-6,9,12,15,18-tetraco [cytosol] + CoA [cytosol] | several | - | - | -
(No3) | 0.0030259 prot_Q86UL3 [extracellular] + pmet_HMR_0540 [cytosol] → 1-acylglycerol-3P-6,9,12,15,18-tetraco [cytosol] + CoA [cytosol] | several | - | - | -
(No1) | 0.0030259 prot_Q9HCL2 [extracellular] + pmet_HMR_0541 [cytosol] → 1-acylglycerol-3P-4,7,10,13,16-docosa [cytosol] + CoA [cytosol] | several | - | - | -
(No3) | 0.0030259 prot_Q86UL3 [extracellular] + pmet_HMR_0541 [cytosol] → 1-acylglycerol-3P-4,7,10,13,16-docosa [cytosol] + CoA [cytosol] | several | - | - | -
(No1) | 0.0030259 prot_Q9HCL2 [extracellular] + pmet_HMR_0542 [cytosol] → 1-acylglycerol-3P-11,14-eicosa [cytosol] + CoA [cytosol] | several | - | - | -
(No3) | 0.0030259 prot_Q86UL3 [extracellular] + pmet_HMR_0542 [cytosol] → 1-acylglycerol-3P-11,14-eicosa [cytosol] + CoA [cytosol] | several | - | - | -
(No1) | 0.0030259 prot_Q9HCL2 [extracellular] + pmet_HMR_0543 [cytosol] → 1-acylglycerol-3P-13,16-docosa [cytosol] + CoA [cytosol] | several | - | - | -
(No3) | 0.0030259 prot_Q86UL3 [extracellular] + pmet_HMR_0543 [cytosol] → 1-acylglycerol-3P-13,16-docosa [cytosol] + CoA [cytosol] | several | - | - | -
(No1) | 0.0030259 prot_Q9HCL2 [extracellular] + pmet_HMR_0544 [cytosol] → 1-acylglycerol-3P-10,13,16-docosa [cytosol] + CoA [cytosol] | several | - | - | -
(No3) | 0.0030259 prot_Q86UL3 [extracellular] + pmet_HMR_0544 [cytosol] → 1-acylglycerol-3P-10,13,16-docosa [cytosol] + CoA [cytosol] | several | - | - | -
(No2) | pmet_HMR_0588 [cytosol] + 1.41723e-07 prot_Q9NUQ2 [extracellular] → CoA [cytosol] + phosphatidate-LD-TAG pool [cytosol] | several | - | - | -
(No3) | pmet_HMR_0588 [cytosol] + 1.41723e-07 prot_Q9NRZ7 [extracellular] → CoA [cytosol] + phosphatidate-LD-TAG pool [cytosol] | several | - | - | -
(No5) | 1.41723e-07 prot_Q6UWP7 [extracellular] + pmet_HMR_0588 [cytosol] → CoA [cytosol] + phosphatidate-LD-TAG pool [cytosol] | several | - | - | -
(No6) | pmet_HMR_0588 [cytosol] + 1.41723e-07 prot_Q99943 [extracellular] → CoA [cytosol] + phosphatidate-LD-TAG pool [cytosol] | several | - | - | -
(No7) | 7.84683e-07 prot_O14495 [extracellular] + pmet_HMR_0596 [cytosol] → 1,2-diacylglycerol-LD-TAG pool [cytosol] + Pi [cytosol] | several | - | - | -
(No3) | pmet_HMR_5254 [lysosome] + 0.000252525 prot_Q9BX93 [extracellular] → 2-lysolecithin pool [lysosome] + fatty acid-LD-PC pool [lysosome] | several | - | - | -
(No1) | pmet_HMR_7599 [cytosol] + 0.00469755 prot_Q9Y6K0 [extracellular] → 1-alkyl-2-acylglycerophosphoethanolamine [cytosol] + CMP [cytosol] | several | - | - | -
(No2) | pmet_HMR_7599 [cytosol] + 0.00469755 prot_Q9C0D9 [extracellular] → 1-alkyl-2-acylglycerophosphoethanolamine [cytosol] + CMP [cytosol] | several | - | - | -
(No2) | pmet_HMR_0448 [mitochondria] + 1.66334e-07 prot_P32189 [extracellular] → ADP [mitochondria] + sn-glycerol-3-phosphate [mitochondria] | several | - | - | -
(No1) | CDP-diacylglycerol-CL pool [mitochondria] + sn-glycerol-3-phosphate [mitochondria] + 2.31481e-05 prot_Q32NB8 [extracellular] → CMP [mitochondria] + PGP-CL pool [mitochondria] | several | - | PGS1 | -
(No2) | 1.66334e-07 prot_P32189 [extracellular] + pmet_HMR_0450 [cytosol] → ADP [cytosol] + sn-glycerol-3-phosphate [cytosol] | several | - | - | -
(No1) | pmet_HMR_0468 [cytosol] + 0.995619 prot_Q8WUD6 [extracellular] → bile-PC pool [cytosol] + CMP [cytosol] | several | - | - | -
(No1) | ATP [cytosol] + bile-PC pool [cytosol] + H2O [cytosol] + 9.4162e-05 prot_P21439 [extracellular] → ADP [cytosol] + bile-PC pool [extracellular] + Pi [cytosol] | several | - | ABCB4 | -
(No2) | 0.00469755 prot_Q9Y6K0 [extracellular] + pmet_HMR_0468 [cytosol] → bile-PC pool [cytosol] + CMP [cytosol] | several | - | - | -
(No1) | pmet_HMR_0479 [cytosol] + 1.15741e-06 prot_Q8N335 [extracellular] → NAD+ [cytosol] + sn-glycerol-3-phosphate [cytosol] | several | - | - | -
(No2) | 1.15741e-06 prot_P21695 [extracellular] + pmet_HMR_0479 [cytosol] → NAD+ [cytosol] + sn-glycerol-3-phosphate [cytosol] | several | - | - | -
(No1) | 1.15741e-06 prot_Q8N335 [extracellular] + pmet_HMR_0481 [peroxisome] → NAD+ [peroxisome] + sn-glycerol-3-phosphate [peroxisome] | several | - | - | -
(No2) | 1.15741e-06 prot_P21695 [extracellular] + pmet_HMR_0481 [peroxisome] → NAD+ [peroxisome] + sn-glycerol-3-phosphate [peroxisome] | several | - | - | -
(No1) | 0.0030259 prot_Q9HCL2 [extracellular] + pmet_HMR_0579 [mitochondria] → 1-acylglycerol-3P-CL pool [mitochondria] + CoA [mitochondria] | several | - | - | -
(No3) | 0.0030259 prot_Q86UL3 [extracellular] + pmet_HMR_0579 [mitochondria] → 1-acylglycerol-3P-CL pool [mitochondria] + CoA [mitochondria] | several | - | - | -
(No2) | 1.41723e-07 prot_Q9NUQ2 [extracellular] + pmet_HMR_0580 [mitochondria] → CoA [mitochondria] + phosphatidate-CL pool [mitochondria] | several | - | - | -
(No3) | 1.41723e-07 prot_Q9NRZ7 [extracellular] + pmet_HMR_0580 [mitochondria] → CoA [mitochondria] + phosphatidate-CL pool [mitochondria] | several | - | - | -
(No5) | 1.41723e-07 prot_Q6UWP7 [extracellular] + pmet_HMR_0580 [mitochondria] → CoA [mitochondria] + phosphatidate-CL pool [mitochondria] | several | - | - | -
(No6) | 1.41723e-07 prot_Q99943 [extracellular] + pmet_HMR_0580 [mitochondria] → CoA [mitochondria] + phosphatidate-CL pool [mitochondria] | several | - | - | -
(No2) | pmet_HMR_0581 [mitochondria] + 3.1141e-05 prot_O96017 [extracellular] → CDP-diacylglycerol-CL pool [mitochondria] + PPi [mitochondria] | several | - | - | -
(No1) | CDP-diacylglycerol-CL pool [mitochondria] + PG-CL pool [mitochondria] + 67.7507 prot_Q9UJA2 [extracellular] → CL pool [mitochondria] + CMP [mitochondria] | several | - | CRLS1 | -
(No2) | 1.41723e-07 prot_Q9NUQ2 [extracellular] + pmet_HMR_0589 [cytosol] → CoA [cytosol] + phosphatidate-LD-PC pool [cytosol] | several | - | - | -
(No3) | 1.41723e-07 prot_Q9NRZ7 [extracellular] + pmet_HMR_0589 [cytosol] → CoA [cytosol] + phosphatidate-LD-PC pool [cytosol] | several | - | - | -
(No5) | 1.41723e-07 prot_Q6UWP7 [extracellular] + pmet_HMR_0589 [cytosol] → CoA [cytosol] + phosphatidate-LD-PC pool [cytosol] | several | - | - | -
(No6) | 1.41723e-07 prot_Q99943 [extracellular] + pmet_HMR_0589 [cytosol] → CoA [cytosol] + phosphatidate-LD-PC pool [cytosol] | several | - | - | -
(No2) | 1.41723e-07 prot_Q9NUQ2 [extracellular] + pmet_HMR_0590 [cytosol] → CoA [cytosol] + phosphatidate-LD-PE pool [cytosol] | several | - | - | -
(No3) | 1.41723e-07 prot_Q9NRZ7 [extracellular] + pmet_HMR_0590 [cytosol] → CoA [cytosol] + phosphatidate-LD-PE pool [cytosol] | several | - | - | -
(No5) | 1.41723e-07 prot_Q6UWP7 [extracellular] + pmet_HMR_0590 [cytosol] → CoA [cytosol] + phosphatidate-LD-PE pool [cytosol] | several | - | - | -
(No6) | 1.41723e-07 prot_Q99943 [extracellular] + pmet_HMR_0590 [cytosol] → CoA [cytosol] + phosphatidate-LD-PE pool [cytosol] | several | - | - | -
(No2) | 1.41723e-07 prot_Q9NUQ2 [extracellular] + pmet_HMR_0591 [cytosol] → CoA [cytosol] + phosphatidate-LD-PS pool [cytosol] | several | - | - | -
(No3) | 1.41723e-07 prot_Q9NRZ7 [extracellular] + pmet_HMR_0591 [cytosol] → CoA [cytosol] + phosphatidate-LD-PS pool [cytosol] | several | - | - | -
(No5) | 1.41723e-07 prot_Q6UWP7 [extracellular] + pmet_HMR_0591 [cytosol] → CoA [cytosol] + phosphatidate-LD-PS pool [cytosol] | several | - | - | -
(No6) | 1.41723e-07 prot_Q99943 [extracellular] + pmet_HMR_0591 [cytosol] → CoA [cytosol] + phosphatidate-LD-PS pool [cytosol] | several | - | - | -
(No2) | 1.41723e-07 prot_Q9NUQ2 [extracellular] + pmet_HMR_0592 [cytosol] → CoA [cytosol] + phosphatidate-LD-PI pool [cytosol] | several | - | - | -
(No3) | 1.41723e-07 prot_Q9NRZ7 [extracellular] + pmet_HMR_0592 [cytosol] → CoA [cytosol] + phosphatidate-LD-PI pool [cytosol] | several | - | - | -
(No5) | 1.41723e-07 prot_Q6UWP7 [extracellular] + pmet_HMR_0592 [cytosol] → CoA [cytosol] + phosphatidate-LD-PI pool [cytosol] | several | - | - | -
(No6) | 1.41723e-07 prot_Q99943 [extracellular] + pmet_HMR_0592 [cytosol] → CoA [cytosol] + phosphatidate-LD-PI pool [cytosol] | several | - | - | -
(No2) | 1.41723e-07 prot_Q9NUQ2 [extracellular] + pmet_HMR_0593 [cytosol] → CoA [cytosol] + phosphatidate-LD-SM pool [cytosol] | several | - | - | -
(No3) | 1.41723e-07 prot_Q9NRZ7 [extracellular] + pmet_HMR_0593 [cytosol] → CoA [cytosol] + phosphatidate-LD-SM pool [cytosol] | several | - | - | -
(No5) | 1.41723e-07 prot_Q6UWP7 [extracellular] + pmet_HMR_0593 [cytosol] → CoA [cytosol] + phosphatidate-LD-SM pool [cytosol] | several | - | - | -
(No6) | 1.41723e-07 prot_Q99943 [extracellular] + pmet_HMR_0593 [cytosol] → CoA [cytosol] + phosphatidate-LD-SM pool [cytosol] | several | - | - | -
(No2) | 1.41723e-07 prot_Q9NUQ2 [extracellular] + pmet_HMR_0594 [cytosol] → CoA [cytosol] + phosphatidate-bile-PC pool [cytosol] | several | - | - | -
(No3) | 1.41723e-07 prot_Q9NRZ7 [extracellular] + pmet_HMR_0594 [cytosol] → CoA [cytosol] + phosphatidate-bile-PC pool [cytosol] | several | - | - | -
(No5) | 1.41723e-07 prot_Q6UWP7 [extracellular] + pmet_HMR_0594 [cytosol] → CoA [cytosol] + phosphatidate-bile-PC pool [cytosol] | several | - | - | -
(No6) | 1.41723e-07 prot_Q99943 [extracellular] + pmet_HMR_0594 [cytosol] → CoA [cytosol] + phosphatidate-bile-PC pool [cytosol] | several | - | - | -
(No7) | 7.84683e-07 prot_O14495 [extracellular] + pmet_HMR_0597 [cytosol] → 1,2-diacylglycerol-LD-PC pool [cytosol] + Pi [cytosol] | several | - | - | -
(No7) | 7.84683e-07 prot_O14495 [extracellular] + pmet_HMR_0598 [cytosol] → 1,2-diacylglycerol-LD-PE pool [cytosol] + Pi [cytosol] | several | - | - | -
(No7) | 7.84683e-07 prot_O14495 [extracellular] + pmet_HMR_0599 [cytosol] → 1,2-diacylglycerol-LD-PS pool [cytosol] + Pi [cytosol] | several | - | - | -
(No7) | 7.84683e-07 prot_O14495 [extracellular] + pmet_HMR_0600 [cytosol] → 1,2-diacylglycerol-LD-PI pool [cytosol] + Pi [cytosol] | several | - | - | -
(No7) | 7.84683e-07 prot_O14495 [extracellular] + pmet_HMR_0601 [cytosol] → 1,2-diacylglycerol-LD-SM pool [cytosol] + Pi [cytosol] | several | - | - | -
(No7) | 7.84683e-07 prot_O14495 [extracellular] + pmet_HMR_0602 [cytosol] → 1,2-diacylglycerol-bile-PC pool [cytosol] + Pi [cytosol] | several | - | - | -
(No2) | 3.47222e-05 prot_O96017 [extracellular] + pmet_HMR_0607 [cytosol] → CTP [cytosol] + phosphatidate-LD-PI pool [cytosol] | several | - | - | -
(No1) | CDP-diacylglycerol-LD-PI pool [endoplasmic reticulum] + inositol [endoplasmic reticulum] + 2.04248e-05 prot_O14735 [extracellular] → CMP [endoplasmic reticulum] + PI pool [endoplasmic reticulum] | several | - | CDIPT | -
(No1) | 0.00469755 prot_Q9Y6K0 [extracellular] + pmet_HMR_0614 [cytosol] → CMP [cytosol] + PE-LD pool [cytosol] | several | - | - | -
(No2) | 0.00469755 prot_Q9C0D9 [extracellular] + pmet_HMR_0614 [cytosol] → CMP [cytosol] + PE-LD pool [cytosol] | several | - | - | -
(No1) | 0.00469755 prot_Q9Y6K0 [extracellular] + pmet_HMR_0615 [cytosol] → CMP [cytosol] + PE-PS-LD pool [cytosol] | several | - | - | -
(No1) | CO2 [cytosol] + PE-PS-LD pool [cytosol] + 0.00520833 prot_Q9UG56 [extracellular] → PS-LD pool [cytosol] | several | - | PISD | -
(No2) | 0.00469755 prot_Q9C0D9 [extracellular] + pmet_HMR_0615 [cytosol] → CMP [cytosol] + PE-PS-LD pool [cytosol] | several | - | - | -
(No1) | 0.995619 prot_Q8WUD6 [extracellular] + pmet_HMR_0625 [cytosol] → CMP [cytosol] + PC-LD pool [cytosol] | several | - | - | -
(No2) | 0.00469755 prot_Q9Y6K0 [extracellular] + pmet_HMR_0625 [cytosol] → CMP [cytosol] + PC-LD pool [cytosol] | several | - | - | -
(No1) | pmet_HMR_0629 [cytosol] + 0.000298686 prot_Q13393 [extracellular] → choline [cytosol] + phosphatidate-LD-PC pool [cytosol] | several | - | - | -
(No2) | pmet_HMR_0629 [cytosol] + 0.000298686 prot_Q8IV08 [extracellular] → choline [cytosol] + phosphatidate-LD-PC pool [cytosol] | several | - | - | -
(No3) | pmet_HMR_0629 [cytosol] + 0.000298686 prot_O14939 [extracellular] → choline [cytosol] + phosphatidate-LD-PC pool [cytosol] | several | - | - | -
(No3) | 0.000252525 prot_Q9BX93 [extracellular] + pmet_HMR_0630 [cytosol] → 2-lysolecithin pool [cytosol] + fatty acid-LD-PC pool [cytosol] | several | - | - | -
(No2) | 0.000383894 prot_Q6P1A2 [extracellular] + pmet_HMR_0632 [cytosol] → CoA [cytosol] + PC-LD pool [cytosol] | several | - | - | -
(No3) | 0.000383894 prot_Q8NF37 [extracellular] + pmet_HMR_0632 [cytosol] → CoA [cytosol] + PC-LD pool [cytosol] | several | - | - | -
(No1) | pmet_HMR_0633 [cytosol] + 1.59642e-07 prot_O95372 [extracellular] → fatty acid-LD-PC pool [cytosol] + sn-glycerol-3-PC [cytosol] | several | - | - | -
(No1) | H2O [cytosol] + sn-glycerol-3-PC [cytosol] + 1.26263e-06 prot_Q9NPB8 [extracellular] → choline [cytosol] + sn-glycerol-3-phosphate [cytosol] | several | - | GPCPD1 | -
(No2) | pmet_HMR_0633 [cytosol] + 4.69616e-06 prot_Q8IY17 [extracellular] → fatty acid-LD-PC pool [cytosol] + sn-glycerol-3-PC [cytosol] | several | - | - | -
(No3) | 1.41723e-07 prot_Q8NCC3 [extracellular] + pmet_HMR_0633 [cytosol] → fatty acid-LD-PC pool [cytosol] + sn-glycerol-3-PC [cytosol] | several | - | - | -
(No4) | pmet_HMR_0633 [cytosol] + 1.59642e-07 prot_O75608 [extracellular] → fatty acid-LD-PC pool [cytosol] + sn-glycerol-3-PC [cytosol] | several | - | - | -
(No2) | pmet_HMR_0638 [cytosol] + 8.34168e-06 prot_P49585 [extracellular] → CDP-choline [cytosol] + H+ [cytosol] + PPi [cytosol] | several | - | - | -
(No1) | 0.000298686 prot_Q13393 [extracellular] + pmet_HMR_0642 [cytosol] → ethanolamine [cytosol] + phosphatidate-LD-PE pool [cytosol] | several | - | - | -
(No2) | 0.000298686 prot_Q8IV08 [extracellular] + pmet_HMR_0642 [cytosol] → ethanolamine [cytosol] + phosphatidate-LD-PE pool [cytosol] | several | - | - | -
(No3) | 0.000298686 prot_O14939 [extracellular] + pmet_HMR_0642 [cytosol] → ethanolamine [cytosol] + phosphatidate-LD-PE pool [cytosol] | several | - | - | -
(No3) | 0.000252525 prot_Q9BX93 [extracellular] + pmet_HMR_0643 [cytosol] → 1-acyl-PE pool [cytosol] + fatty acid-LD-PE pool [cytosol] | several | - | - | -
(No2) | 0.000383894 prot_Q6P1A2 [extracellular] + pmet_HMR_0644 [cytosol] → CoA [cytosol] + PE-LD pool [cytosol] | several | - | - | -
(No3) | 0.000383894 prot_Q8NF37 [extracellular] + pmet_HMR_0644 [cytosol] → CoA [cytosol] + PE-LD pool [cytosol] | several | - | - | -
(No1) | 1.59642e-07 prot_O95372 [extracellular] + pmet_HMR_0645 [cytosol] → fatty acid-LD-PE pool [cytosol] + sn-glycerol-3-PE [cytosol] | several | - | - | -
(No1) | H2O [cytosol] + sn-glycerol-3-PE [cytosol] + 1.26263e-06 prot_Q9NPB8 [extracellular] → ethanolamine [cytosol] + sn-glycerol-3-phosphate [cytosol] | several | - | GPCPD1 | -
(No2) | 4.69616e-06 prot_Q8IY17 [extracellular] + pmet_HMR_0645 [cytosol] → fatty acid-LD-PE pool [cytosol] + sn-glycerol-3-PE [cytosol] | several | - | - | -
(No3) | 1.41723e-07 prot_Q8NCC3 [extracellular] + pmet_HMR_0645 [cytosol] → fatty acid-LD-PE pool [cytosol] + sn-glycerol-3-PE [cytosol] | several | - | - | -
(No4) | 1.59642e-07 prot_O75608 [extracellular] + pmet_HMR_0645 [cytosol] → fatty acid-LD-PE pool [cytosol] + sn-glycerol-3-PE [cytosol] | several | - | - | -
(No1) | 0.000298686 prot_Q13393 [extracellular] + pmet_HMR_0660 [cytosol] → phosphatidate-LD-PS pool [cytosol] + serine [cytosol] | several | - | - | -
(No2) | 0.000298686 prot_Q8IV08 [extracellular] + pmet_HMR_0660 [cytosol] → phosphatidate-LD-PS pool [cytosol] + serine [cytosol] | several | - | - | -
(No3) | 0.000298686 prot_O14939 [extracellular] + pmet_HMR_0660 [cytosol] → phosphatidate-LD-PS pool [cytosol] + serine [cytosol] | several | - | - | -
(No2) | pmet_HMR_7611 [cytosol] + 7.50751e-06 prot_Q15102 [extracellular] → 1-organyl-2-lyso-sn-glycero-3-phosphocholine [cytosol] + acetate [cytosol] | several | - | - | -
(No3) | pmet_HMR_7611 [cytosol] + 7.50751e-06 prot_Q99487 [extracellular] → 1-organyl-2-lyso-sn-glycero-3-phosphocholine [cytosol] + acetate [cytosol] | several | - | - | -
(No2) | 0.000383894 prot_Q8NF37 [extracellular] + pmet_HMR_7613 [cytosol] → 2-acetyl-1-alkyl-sn-glycero-3-phosphocholine [cytosol] + CoA [cytosol] | several | - | - | -

Subsystem: Transport